GCF_020709535.1 (pascalaldo/bigg_models_data): Folate Metabolism
Organism: an organism or community that the file does not name
6 reactions and 5 genes.
The model file names no subsystems; reactions are grouped by the subsystem or pathway that their identifiers have in BiGG, VMH, KEGG or MetaCyc, so a group may be only a fragment of its pathway.

1. Folate reductase, EC 1.5.1.3
   Folate + NADPH + H+ => 7,8-Dihydrofolate + NADP+  (cytosol)
   Genes: CLOINNGCF_020709535_16410
   Rhea 31103, 31104; KEGG R02236; MetaNetX MNXR97400

2. Formate-tetrahydrofolate ligase, EC 6.3.4.3
   ATP + Formate + 5,6,7,8-Tetrahydrofolate => 10-Formyltetrahydrofolate + ADP + Phosphate  (cytosol)
   Genes: CLOINNGCF_020709535_09660 or CLOINNGCF_020709535_21020
   Rhea 20221, 20222; KEGG R00943; MetaNetX MNXR99672

3. Methenyltetrahydrofolate cyclohydrolase, EC 1.5.1.15, 3.5.4.9
   H2O + 5,10-Methenyltetrahydrofolate <=> 10-Formyltetrahydrofolate + H+  (cytosol)
   Genes: CLOINNGCF_020709535_09660 or CLOINNGCF_020709535_21020
   Rhea 23700, 23701; KEGG R01655; MetaNetX MNXR101748

4. Glycolaldehyde dehydrogenase, EC 1.2.1.21
   Glycolaldehyde + H2O + NAD+ => Glycolate + 2 H+ + NADH  (cytosol)
   Genes: CLOINNGCF_020709535_05515
   Rhea 20001, 20002; KEGG R01333; MetaNetX MNXR100060

5. Methylenetetrahydrofolate dehydrogenase (NADP), EC 1.5.1.5
   5,10-Methylenetetrahydrofolate + NADP+ <=> 5,10-Methenyltetrahydrofolate + NADPH  (cytosol)
   Genes: CLOINNGCF_020709535_09660
   Rhea 22812, 22813; KEGG R01220; MetaNetX MNXR101749

6. 5 10 methylenetetrahydrofolatereductase  NADPH, EC 1.5.1.20
   2 H+ + 5,10-Methylenetetrahydrofolate + NADPH => 5-Methyltetrahydrofolate + NADP+  (cytosol)
   Genes: CLOINNGCF_020709535_05880
   Rhea 19817, 19818; KEGG R01224; MetaNetX MNXR101752